AGORA 1.03 Neisseria cinerea ATCC 14685: CoA synthesis
Organism: Neisseria cinerea ATCC 14685
11 reactions and 10 genes.

1. acyl-carrier protein synthase (ACPS1), EC 2.7.8.7
   apoprotein + CoA => acyl carrier protein + H+ + adenosine 3,5-bismonophosphate(4-)  (cytosol)
   Genes: g.2181.peg.665

2. 2 dehydropantoate formaldehyde lyase 3 methyl 2 oxobutanoate forming (2DHPL)
   2-Dehydropantoate <=> 3-methyl-2-oxobutanoate + formaldehyde  (cytosol)
   Genes: g.2181.peg.550

3. 3-methyl-2-oxobutanoate hydroxymethyltransferase (MOHMT), EC 2.1.2.11
   3-methyl-2-oxobutanoate + H2O + 5,10-Methylenetetrahydrofolate => 2-Dehydropantoate + 5,6,7,8-Tetrahydrofolate  (cytosol)
   Genes: 546262.4.peg.1775

4. 2 dehydropantoate 2 reductase (DPRr)
   2-Dehydropantoate + H+ + NADPH <=> NADP+ + (R)-Pantoate  (cytosol)
   Genes: g.2181.peg.1744

5. pantothenate synthase (PANTS), EC 6.3.2.1
   beta-alanine + ATP + (R)-Pantoate => AMP + H+ + (R)-Pantothenate + Diphosphate  (cytosol)
   Genes: 546262.4.peg.1773

6. Pantothenate Kinase (PNTK), EC 2.7.1.33
   ATP + (R)-Pantothenate => D-4-Phosphopantothenate + ADP + H+  (cytosol)
   Genes: 546262.4.peg.1329

7. Phosphopantothenate-Cysteine Ligase (PPNCL3), EC 6.3.2, 6.3.2.5
   D-4-Phosphopantothenate + ATP + L-cysteine => N-((R)-4-Phosphopantothenoyl)-L-cysteine + AMP + H+ + Diphosphate  (cytosol)
   Genes: 546262.4.peg.1562

8. Phosphopantothenoylcysteine Decarboxylase (PPCDC), EC 4.1.1.36
   N-((R)-4-Phosphopantothenoyl)-L-cysteine + H+ => CO2 + Pantetheine 4-phosphate  (cytosol)
   Genes: 546262.4.peg.1562

9. Phosphopantetheine Adenylyltransferase (Ec 2.7.7.3) (PTPAT)
   ATP + H+ + Pantetheine 4-phosphate => Dephospho-CoA + Diphosphate  (cytosol)
   Genes: 546262.4.peg.1383

10. Dephospho Coenzyme A Kinase (DPCOAK), EC 2.7.1.24
   ATP + Dephospho-CoA => ADP + CoA + H+  (cytosol)
   Genes: 546262.4.peg.1018

11. (R)-4-Phosphopantothenate:L-Cysteine Ligase Ec:6.3.2.5 (r0671)
   D-4-Phosphopantothenate + CTP + L-cysteine => N-((R)-4-Phosphopantothenoyl)-L-cysteine + CMP + H+ + Diphosphate  (cytosol)
   Genes: g.2181.peg.190